One subsystem of blankName (saracardoso/Metabolic_Models), a genome-scale metabolic model of Homo sapiens: 53 reactions and 40 genes.

reaction | equation | compartment | EC | gene rule | PMID
MAR04681 | H+ + phenylalanine → CO2 + phenethylamine | cytosol | 4.1.1.28 | DDC | - Closed in the default model.
MAR04682 | H2O + O2 + phenethylamine → H+ + H2O2 + NH3 + phenylacetaldehyde | cytosol | 1.4.3.4, 1.4.3.21 | AOC1 or MAOB or AOC3 or AOC2 or MAOA | - Closed in the default model.
MAR04683 | H2O + NAD+ + phenylacetaldehyde → 2 H+ + NADH + phenylacetate | cytosol | 1.2.1.5, 1.2.1.39 | ALDH3B1 or ALDH3A1 or ALDH3B2 or ALDH1A3 | 15230339 Closed in the default model.
MAR04686 | 2 H+ + NADPH + phenylacetate → H2O + NADP+ + phenylacetaldehyde | cytosol | 1.2.1.5 | ALDH3B1 or ALDH3A1 or ALDH3B2 or ALDH1A3 | 17379813, 18621017 Closed in the default model.
Formation of Tyraminium | H+ + NADPH + O2 + phenethylamine → H2O + NADP+ + tyramine | cytosol | - | - | 23683503 Closed in the default model.
MAR08535 | PAPS + tyramine → H+ + PAP + tyramine-O-sulfate | cytosol | 2.8.2.1 | SULT1A1 or SULT1A2 or SULT1A4 or SULT1A3 | - Closed in the default model.
Formation of Dopamine | H+ + NADPH + O2 + tyramine → dopamine + H2O + NADP+ | cytosol | - | - | 23683503 Closed in the default model.
MAR07689 | dopamine + PAPS → dopamine-3-O-sulfate + H+ + PAP | cytosol | 2.8.2.1 | SULT1A1 or SULT1A2 or SULT1A4 or SULT1A3 | -
Dopamine 4-O-Sulfotransferase | dopamine + PAPS → H+ + PAP + Dopamine 4-O-Sulphate | cytosol | 2.8.2.1 | SULT1A1 or SULT1A3 | 23683503
Dopamine 4-O-Glucuronidation | dopamine + UDP-glucuronate → H+ + UDP + Dopamine-4-O-Glucuronide | cytosol | 2.4.1.17 | (CHPF and CHSY1) or CSGALNACT1 or CSGALNACT2 or CHSY3 | 19116261 Closed in the default model.
Dopamine 3-O-Glucuronidation | dopamine + UDP-glucuronate → H+ + UDP + Dopamine-3-O-Glucuronide | cytosol | 2.4.1.17 | (CHPF and CHSY1) or CSGALNACT1 or CSGALNACT2 or CHSY3 | 23683503 Closed in the default model.
Tyrosinase: Dopamine Oxidation | 2 dopamine + O2 → 2 dopamine-O-quinone + 2 H2O | cytosol | 1.14.18.1 | TYR | 10563835
Dopamine-O-Quinone Cysteine Addition | cysteine + dopamine-O-quinone → 5-S-Cysteinyldopamine | cytosol | - | - | 9952424 Closed in the default model.
MAR04702 | homogentisate + NADPH + O2 → CO2 + gentisate aldehyde + H2O + NADP+ | cytosol | 4.1.1.- | - | -
MAR04703 | gentisate aldehyde + H2O + NAD+ → 2,5-dihydroxybenzoate + 2 H+ + NADH | cytosol | 1.2.1.29 | AOX1 | 11569919, 16143537 Closed in the default model.
MAR04704 | gentisate aldehyde + H2O + O2 → 2,5-dihydroxybenzoate + H+ + H2O2 | cytosol | 1.2.3.1 | AOX1 | 11569919, 16143537
MAR07701 | H+ + NADPH + O2 → H2O2 + NADP+ | cytosol | 1.11.1.-, 1.6.3.1 | DUOX1 or DUOX2 | - Closed in the default model.
MAR08094 | noradrenaline + PAPS → H+ + norepinephrine sulfate + PAP | cytosol | - | SULT1A3 | -
MAR08529 | H2O + methylamine + O2 → formaldehyde + H+ + H2O2 + NH3 | cytosol | 1.4.3.6, 1.4.3.21, 1.4.3.22 | AOC1 or AOC3 or AOC2 | - Closed in the default model.
MAR03935 | formaldehyde + GSH ⇌ hydroxymethylglutathione | cytosol | 4.4.1.22 | HMGCL | -
MAR08530 | formaldehyde + GSH + NAD+ → formylglutathione + H+ + NADH | cytosol | 1.1.1.1 | ADHFE1 or ADH6 or ADH1A or ADH7 or ADH1B or ADH5 or ADH4 or ADH1C | - Closed in the default model.
MAR08534 | PAPS + triiodothyronine → 3,5,3-triiodothyronine-4-sulfate + H+ + PAP | cytosol | 2.8.2.1 | SULT1A1 or SULT1A2 or SULT1A4 or SULT1A3 | - Closed in the default model.
MAR08537 | O2 + tetrahydrobiopterin + tyrosine → 4alpha-hydroxytetrahydrobiopterin + L-dopa | cytosol | 1.14.16.2 | TH | - Closed in the default model.
MAR08542 | 2 L-dopa + O2 → 2 H2O + 2 L-dopaquinone | cytosol | 1.14.18.1 | TYR | -
MAR08541 | O2 + 2 tyrosine → 2 L-dopa | cytosol | 1.14.18.1 | TYR | - Closed in the default model.
Methylamine Oxidase | H2O + methylamine + O2 → formaldehyde + H2O2 + NH4+ | cytosol | 1.4.3.6 | AOC1 or AOC3 or AOC2 | 11136547, 14715500, 9131641 Closed in the default model.
Acetylation of Tyrosine | acetyl-CoA + tyrosine → CoA + H+ + N-Acetyl-Tyrosine | mitochondria | 2.3.1.1 | - | 7705801, 2507878, 11005799 Closed in the default model.
Alternative Route for Formation of Succinylacetone, from Fumarylacetoacetate | fumarylacetoacetate + H+ + NADH → NAD+ + Succinyl-Acetoacetate | cytosol | - | - | 270706, 8790725, 12052898, 16448836, 7246125, 8776026
Alternative Route for Formation of Succinylacetone, from Succinyl-Acetoacetate | H+ + Succinyl-Acetoacetate → CO2 + Succinylacetone | cytosol | - | - | 270706, 8790725, 12052898, 16448836, 7246125, 8776026
Alternative Route for Formation of Succinylacetone, from Maleylacetoacetate | 4-maleylacetoacetate + H+ + NADH → NAD+ + Succinyl-Acetoacetate | cytosol | - | - | 270706, 8790725, 12052898, 16448836, 7246125, 8776026 Closed in the default model.
Formation of Vanilpyruvic Acid from Vanilalanine | 3-O-methyldopa + AKG → glutamate + Vanilpyruvic Acid | cytosol | 2.6.1.2 | GPT2 or GPT | - Closed in the default model.
Formation of Vanil-Lactate | H+ + NADH + Vanilpyruvic Acid → NAD+ + Vanil-Lactate | cytosol | - | - | - Closed in the default model.
Acetylation of 3-Methoxy-Tyrosine | acetyl-CoA + 3-O-methyldopa → CoA + H+ + N-Acetylvanilalanine | mitochondria | - | - | - Closed in the default model.
3, 4-Dihydroxyphenylethanol:NADP+ Reductase | 3,4-dihydroxyphenylacetaldehyde + H+ + NADPH → NADP+ + 3,4-Dihydroxyphenylethanol | cytosol | 1.1.1.2 | AKR1A1 | 10797558
Gamma-Glutamyltransferase | H2O + 5-S-glutathionyl-L-dopa ⇌ glutamate + 5-S-Cysteinylglycine Dopa | extracellular | 2.3.2.2 | GGT5 | 9195564
Cysteinylglycine Dipeptidase | H2O + 5-S-Cysteinylglycine Dopa → glycine + 5-S-cysteinyldopa | extracellular | - | - | 9195564 Closed in the default model.
MAR04685 | H2O + NAD+ + phenylacetaldehyde → 2 H+ + NADH + phenylacetate | mitochondria | 1.2.1.5, 1.2.1.39 | ALDH3B1 or ALDH3A1 or ALDH3B2 or ALDH1A3 | 15230339 Closed in the default model.
MAR04687 | 2 H+ + NADPH + phenylacetate → H2O + NADP+ + phenylacetaldehyde | mitochondria | 1.2.1.5 | ALDH3B1 or ALDH3A1 or ALDH3B2 or ALDH1A3 | 17379813, 18621017 Closed in the default model.
MAR06988 | 2 H+ + H2O2 + 2 iodide → 2 H2O + iodine | cytosol | 1.11.1.8 | TPO | -
MAR08543 | 3-iodo-L-tyrosine + iodine → 3,5-diiodo-L-tyrosine + H+ + iodide | cytosol | 1.11.1.8 | TPO | -
MAR08544 | iodine + tyrosine → 3-iodo-L-tyrosine + H+ + iodide | cytosol | 1.11.1.8 | TPO | -
MAR08533 | 2 2-carboxy-2,3-dihydro-5,6-dihydroxyindole + O2 → 2 H2O + 2 L-dopachrome | cytosol | 1.14.18.1 | TYR | - Closed in the default model.
MAR09733 | H+ + L-dopachrome → CO2 + 5,6-dihydroxyindole | cytosol | - | - | - Closed in the default model.
MAR09734 | O2 + 2 5,6-dihydroxyindole → 2 H2O + 2 indole-5,6-quinone | cytosol | 1.14.18.1 | TYR | - Closed in the default model.
MAR08540 | 5,6-dihydroxyindole-2-carboxylate + O2 + indole-5,6-quinone → H2O + eumelanin | cytosol | - | - | - Closed in the default model.
RE3198C | H+ + L-dopachrome + NADH → 2-carboxy-2,3-dihydro-5,6-dihydroxyindole + NAD+ | cytosol | - | - | 11744399 Closed in the default model.
L-Dopachrome Decarboxylation | H+ + L-dopachrome → CO2 + dopaminochrome | cytosol | - | - | 23683503 Closed in the default model.
Tyrosinase: 5, 6-Dihydroxyindole Oxygen Oxidoreductase | 2 dopaminochrome + O2 → 2 H2O + 2 indole-5,6-quinone | cytosol | 1.14.18.1 | TYR | 24548101 Closed in the default model.
Leukoaminochrome Autoxidation | leukoaminochrome + O2 → H2O2 + 2,3-Dihydro-1H-Indole-5,6-Dione | cytosol | - | - | 22966478 Closed in the default model.
Dt-Diaphorase: NADP Quinone Oxireductase | H+ + NADPH + 2,3-Dihydro-1H-Indole-5,6-Dione → leukoaminochrome + NADP+ | cytosol | - | NQO1 | 22966478 Closed in the default model.
Dt-Diaphorase: NAD Quinone Oxireductase | H+ + NADH + 2,3-Dihydro-1H-Indole-5,6-Dione → leukoaminochrome + NAD+ | cytosol | - | NQO1 | 22966478 Closed in the default model.
2, 3-Dihydro-1H-Indole-5, 6-Dione Tautomerization | 2,3-Dihydro-1H-Indole-5,6-Dione → dopaminochrome | cytosol | - | - | - Closed in the default model.
2, 3-Dihydro-1H-Indole-5, 6-Dione Glutathione Conjugation | GSH + 2,3-Dihydro-1H-Indole-5,6-Dione → 4-S-Glutathionyl-5,6-Dihydroxyindoline | cytosol | 2.5.1.18 | GSTM2 | 24548101 Closed in the default model.

Genes: HMGCL, DDC, AOC1, MAOB, AOC3, AOC2, MAOA, ALDH3B1, ALDH3A1, ALDH3B2, ALDH1A3, AOX1, TPO, SULT1A1, SULT1A2, SULT1A4, SULT1A3, DUOX1, DUOX2, ADHFE1, ADH6, ADH1A, ADH7, ADH1B, ADH5, ADH4, ADH1C, TYR, TH, GPT2, GPT, CHPF, CHSY1, CSGALNACT1, CSGALNACT2, CHSY3, AKR1A1, GGT5, NQO1, GSTM2

Subsystem: Tyrosine metabolism